AGORA2 Bacillus thuringiensis str Al Hakam: Beta-alanine metabolism
Organism: Bacillus thuringiensis str Al Hakam
4 reactions and 3 genes.

1. Aminobutyraldehyde Dehydrogenase, EC 1.2.1.-, 1.2.1.19, 1.2.1.3
   4-Aminobutanal + H2O + NAD+ -> 4-Aminobutanoate + 2 H+ + NADH  (cytosol)
   Genes: BALH_RS06655 or BALH_RS17510

2. 4-Aminobutyraldehyde:nad[c]+ oxidoreductase, EC 1.2.1.3
   4-Aminobutanal + H2O + NADP+ <-> 4-Aminobutanoate + 2 H+ + NADPH  (cytosol)
   Genes: BALH_RS17510 or BALH_RS06655

3. Aspartate 1-Decarboxylase, EC 4.1.1.11, 4.1.1.15
   L-aspartate + H+ -> beta-alanine + CO2  (cytosol)
   Genes: 412694.7.1596.peg

4. Beta-Aminopropion Aldehyde:NAD+ Oxidoreductase
   beta-Aminopropion aldehyde + H2O + NAD+ -> beta-alanine + 2 H+ + NADH  (cytosol)
   Genes: BALH_RS06655 or BALH_RS17510